A KEGG organism pathway
Organism: Citrus x clementina (clementine) (Eukaryotes > Plants > Eudicots > Rue family) (part 9 of 15)
Projected from a reference pathway through KEGG orthologs, so not all of it need apply to this organism.

[Further reactions]
- D-Glyceraldehyde 3-phosphate <=> 3-Phospho-D-glycerate. D-Glyceraldehyde 3-phosphate + NADP+ + H2O <=> 3-Phospho-D-glycerate + NADPH + H+ (R01058, EC 1.2.1.9). Catalysed by glyceraldehyde-3-phosphate dehydrogenase (NADP+): CICLE_v10008091mg, CICLE_v10008100mg.
- 2-trans,6-trans-Farnesal <=> Farnesoic acid. 2-trans,6-trans-Farnesal + NAD+ + H2O <=> Farnesoic acid + NADH + H+ (R08146, EC 1.2.1.3). Catalysed by aldehyde dehydrogenase (NAD+): CICLE_v10000776mg, CICLE_v10000949mg, CICLE_v10019638mg, CICLE_v10025492mg, CICLE_v10031155mg.
- Carbamoyl phosphate <=> N-Carbamoyl-L-aspartate. Carbamoyl phosphate + L-Aspartate <=> Orthophosphate + N-Carbamoyl-L-aspartate (R01397, EC 2.1.3.2). Catalysed by aspartate carbamoyltransferase catalytic subunit: CICLE_v10025758mg.
- N-Carbamoyl-L-aspartate <=> (S)-Dihydroorotate. (S)-Dihydroorotate + H2O <=> N-Carbamoyl-L-aspartate (R01993, EC 3.5.2.3). Catalysed by dihydroorotase: CICLE_v10015816mg.
- (S)-Dihydroorotate <=> Orotate. (S)-Dihydroorotate + Quinone <=> Orotate + Hydroquinone (R01868, EC 1.3.5.2). Catalysed by dihydroorotate dehydrogenase: CICLE_v10031476mg.
- Orotate + 5-Phospho-alpha-D-ribose 1-diphosphate <=> Orotidine 5'-phosphate. Orotidine 5'-phosphate + Diphosphate <=> Orotate + 5-Phospho-alpha-D-ribose 1-diphosphate (R01870, EC 2.4.2.10). Catalysed by uridine monophosphate synthetase: CICLE_v10001014mg, CICLE_v100049161m.
- Orotidine 5'-phosphate <=> UMP. Orotidine 5'-phosphate <=> UMP + CO2 (R00965, EC 4.1.1.23). Catalysed by uridine monophosphate synthetase: CICLE_v10001014mg, CICLE_v100049161m.
- Starch <=> Maltodextrin. Starch + n H2O <=> (n+1) Maltodextrin (R11261, EC 3.2.1.68). Catalysed by isoamylase: CICLE_v10000347mg, CICLE_v100074892m, CICLE_v10023436mg.
- L-Threonine <=> 2-Oxobutanoate. L-Threonine <=> 2-Oxobutanoate + Ammonia (R00996, EC 4.3.1.19). Catalysed by threonine dehydratase: CICLE_v10011319mg.
- L-Tyrosine <=> Tyramine. L-Tyrosine <=> Tyramine + CO2 (R00736, EC 4.1.1.28). Catalysed by aromatic-L-amino-acid/L-tryptophan decarboxylase: CICLE_v10000723mg, CICLE_v10014992mg, CICLE_v10018100mg, CICLE_v10020518mg, CICLE_v10025359mg, CICLE_v10025447mg, CICLE_v10025789mg, CICLE_v10033968mg.
- (2R)-3-Sulfolactate <=> 3-Sulfopyruvate. (2R)-3-Sulfolactate + NAD+ <=> 3-Sulfopyruvate + NADH + H+ (R07136, EC 1.1.1.37). Catalysed by malate dehydrogenase: CICLE_v10005394mg, CICLE_v10021075mg; malate dehydrogenase: CICLE_v10008562mg, CICLE_v10016114mg, CICLE_v10020378mg, CICLE_v10025945mg, CICLE_v10028730mg.
- 8-Amino-7-(carboxyamino)nonanoate <=> Dethiobiotin. 8-Amino-7-(carboxyamino)nonanoate + ATP <=> Dethiobiotin + ADP + Orthophosphate (R12934, EC 6.3.3.3). Catalysed by bifunctional dethiobiotin synthetase / spermidine---8-amino-7-oxononanoate transaminase: CICLE_v10007423mg.
- Formononetin <=> 2'-Hydroxyformononetin. Formononetin + [Reduced NADPH---hemoprotein reductase] + Oxygen <=> 2'-Hydroxyformononetin + [Oxidized NADPH---hemoprotein reductase] + H2O (R06560, EC 1.14.14.89, 1.14.14.90). Catalysed by isoflavone/4'-methoxyisoflavone 2'-hydroxylase: CICLE_v10025420mg.
- Testosterone <=> Dihydrotestosterone. Dihydrotestosterone + NADP+ <=> Testosterone + NADPH + H+ (R02497, EC 1.3.1.22). Catalysed by 3-oxo-5-alpha-steroid 4-dehydrogenase 3 / polyprenol reductase: CICLE_v10028796mg.
- 1D-myo-Inositol 1,3,4,5-tetrakisphosphate <=> 1D-myo-Inositol 1,3,4-trisphosphate. 1D-myo-Inositol 1,3,4,5-tetrakisphosphate + H2O <=> 1D-myo-Inositol 1,3,4-trisphosphate + Orthophosphate (R03430, EC 3.1.3.56). Catalysed by type I inositol polyphosphate 5-phosphatase IP5P1/2: CICLE_v10030898mg.
- 1D-myo-Inositol 3-phosphate <=> myo-Inositol. 1D-myo-Inositol 3-phosphate + H2O <=> myo-Inositol + Orthophosphate (R01187, EC 3.1.3.25). Catalysed by myo-inositol-1(or 4)-monophosphatase: CICLE_v10015670mg; inositol-phosphate phosphatase / L-galactose 1-phosphate phosphatase: CICLE_v10017102mg; inositol-phosphate phosphatase / L-galactose 1-phosphate phosphatase / histidinol-phosphatase: CICLE_v10028779mg.
- L-Arginine <=> Agmatine. L-Arginine <=> Agmatine + CO2 (R00566, EC 4.1.1.19). Catalysed by arginine decarboxylase: CICLE_v10027873mg.
- N4-Acetylaminobutanal <=> 4-Acetamidobutanoate. N4-Acetylaminobutanal + NAD+ + H2O <=> 4-Acetamidobutanoate + NADH + H+ (R05050, EC 1.2.1.3). Catalysed by aldehyde dehydrogenase (NAD+): CICLE_v10000776mg, CICLE_v10000949mg, CICLE_v10019638mg, CICLE_v10025492mg, CICLE_v10031155mg; aldehyde dehydrogenase family 7 member A1: CICLE_v10025411mg.
- 5-Hydroxy-L-tryptophan <=> Serotonin. 5-Hydroxy-L-tryptophan <=> Serotonin + CO2 (R02701, EC 4.1.1.28). Catalysed by aromatic-L-amino-acid/L-tryptophan decarboxylase: CICLE_v10000723mg, CICLE_v10014992mg, CICLE_v10018100mg, CICLE_v10020518mg, CICLE_v10025359mg, CICLE_v10025447mg, CICLE_v10025789mg, CICLE_v10033968mg.
- 3,4-Dihydroxy-L-phenylalanine <=> Dopamine. 3,4-Dihydroxy-L-phenylalanine <=> Dopamine + CO2 (R02080, EC 4.1.1.28). Catalysed by aromatic-L-amino-acid/L-tryptophan decarboxylase: CICLE_v10000723mg, CICLE_v10014992mg, CICLE_v10018100mg, CICLE_v10020518mg, CICLE_v10025359mg, CICLE_v10025447mg, CICLE_v10025789mg, CICLE_v10033968mg.
- Adenylyl sulfate <=> 3'-Phosphoadenylyl sulfate. ATP + Adenylyl sulfate <=> ADP + 3'-Phosphoadenylyl sulfate (R00509, EC 2.7.1.25). Catalysed by adenylylsulfate kinase: CICLE_v10022273mg, CICLE_v10026239mg; 3'-phosphoadenosine 5'-phosphosulfate synthase: CICLE_v10001007mg, CICLE_v10004927mg.
- 2,5-Dioxopentanoate <=> 2-Oxoglutarate. 2,5-Dioxopentanoate + NADP+ + H2O <=> 2-Oxoglutarate + NADPH + H+ (R00264, EC 1.2.1.3). Catalysed by aldehyde dehydrogenase (NAD+): CICLE_v10000776mg, CICLE_v10000949mg, CICLE_v10019638mg, CICLE_v10025492mg, CICLE_v10031155mg.
- GMP <=> Guanosine. GMP + H2O <=> Guanosine + Orthophosphate (R01227, EC 3.1.3.5). Catalysed by 5'/3'-nucleotidase: CICLE_v10005476mg, CICLE_v10025780mg.
- Canthaxanthin <=> Phoenicoxanthin. Canthaxanthin + 2 Reduced ferredoxin + H+ + Oxygen <=> Phoenicoxanthin + 2 Oxidized ferredoxin + H2O (R07568, EC 1.14.15.24). Catalysed by beta-carotene 3-hydroxylase: CICLE_v10005481mg, CICLE_v10022121mg.
- Phoenicoxanthin <=> Astaxanthin. Phoenicoxanthin + 2 Reduced ferredoxin + H+ + Oxygen <=> Astaxanthin + 2 Oxidized ferredoxin + H2O (R07572, EC 1.14.15.24). Catalysed by beta-carotene 3-hydroxylase: CICLE_v10005481mg, CICLE_v10022121mg.
- L-Arogenate <=> L-Tyrosine. L-Arogenate + NADP+ <=> L-Tyrosine + CO2 + NADPH + H+ (R00733, EC 1.3.1.78). Catalysed by arogenate dehydrogenase (NADP+), plant: CICLE_v10007630mg, CICLE_v10025846mg, CICLE_v10032371mg.
- alpha-D-Glucose 6-phosphate <=> D-Glucose 1-phosphate. D-Glucose 1-phosphate <=> alpha-D-Glucose 6-phosphate (R00959, EC 5.4.2.2). Catalysed by phosphoglucomutase: CICLE_v10004539mg, CICLE_v10014721mg.
- Phosphatidyl-N-methylethanolamine <=> Phosphatidyl-N-dimethylethanolamine. S-Adenosyl-L-methionine + Phosphatidyl-N-methylethanolamine <=> S-Adenosyl-L-homocysteine + Phosphatidyl-N-dimethylethanolamine (R03424, EC 2.1.1.71). Catalysed by phosphatidyl-N-methylethanolamine N-methyltransferase: CICLE_v10026584mg.
- Phosphatidyl-N-dimethylethanolamine <=> Phosphatidylcholine. S-Adenosyl-L-methionine + Phosphatidyl-N-dimethylethanolamine <=> S-Adenosyl-L-homocysteine + Phosphatidylcholine (R01320, EC 2.1.1.71). Catalysed by phosphatidyl-N-methylethanolamine N-methyltransferase: CICLE_v10026584mg.
- L-Glutamate 5-semialdehyde <=> L-Glutamate. L-Glutamate 5-semialdehyde + NADP+ + H2O <=> L-Glutamate + NADPH + H+ (R13148, EC 1.2.1.88). Catalysed by 1-pyrroline-5-carboxylate dehydrogenase: CICLE_v10019562mg.
- D-Mannose <=> D-Mannose 6-phosphate. ATP + D-Mannose <=> ADP + D-Mannose 6-phosphate (R01326, EC 2.7.1.1). Catalysed by hexokinase: CICLE_v10000939mg, CICLE_v10008086mg, CICLE_v10014962mg, CICLE_v10025452mg, CICLE_v10027315mg.
- Lactosylceramide <=> Globotriaosylceramide. UDP-D-galactose + Lactosylceramide <=> UDP + Globotriaosylceramide (R05960, EC 2.4.1.228). Catalysed by lactosylceramide 4-alpha-galactosyltransferase: CICLE_v10011728mg, CICLE_v10013378mg, CICLE_v10013470mg, CICLE_v10013606mg, CICLE_v10013615mg, CICLE_v10015246mg.
- UDP-glucuronate <=> UDP-D-galacturonate (R01385, EC 5.1.3.6). Catalysed by UDP-glucuronate 4-epimerase: CICLE_v10004881mg, CICLE_v10005072mg, CICLE_v10008355mg, CICLE_v10020187mg, CICLE_v10020257mg.
- Hexadecanoic acid <=> Palmitoyl-CoA. ATP + Hexadecanoic acid + CoA <=> AMP + Palmitoyl-CoA + Diphosphate (R01280, EC 6.2.1.3). Catalysed by long-chain-fatty-acid---CoA ligase: CICLE_v10000461mg, CICLE_v10000466mg, CICLE_v10004427mg, CICLE_v10004460mg, CICLE_v10014421mg, CICLE_v10019200mg, CICLE_v10019205mg, CICLE_v10027967mg.
- Ubiquinone + NADH + H+ => Ubiquinol + NAD+. Ubiquinone + NADH + H+ + 4 H+ <=> Ubiquinol + NAD+ + 4 H+ (R11945, EC 7.1.1.2). Catalysed by NADH dehydrogenase (ubiquinone) Fe-S protein 1: CICLE_v10019002mg; NADH dehydrogenase (ubiquinone) Fe-S protein 7: CICLE_v10026474mg; NADH dehydrogenase (ubiquinone) Fe-S protein 8: CICLE_v10029226mg; NADH dehydrogenase (ubiquinone) flavoprotein 1: CICLE_v10033600mg; NADH dehydrogenase (ubiquinone) flavoprotein 2: CICLE_v10021811mg; NAD(P)H-quinone oxidoreductase subunit I: CICLE_v10010202mg.
- Ubiquinone + Succinate <=> Ubiquinol + Fumarate (R13223, EC 1.3.5.1). Catalysed by succinate dehydrogenase (ubiquinone) flavoprotein subunit: CICLE_v10025149mg; succinate dehydrogenase (ubiquinone) iron-sulfur subunit: CICLE_v10016181mg, CICLE_v10027338mg.
- D-Ribose 5-phosphate <=> 5-Phospho-alpha-D-ribose 1-diphosphate. ATP + D-Ribose 5-phosphate <=> AMP + 5-Phospho-alpha-D-ribose 1-diphosphate (R01049, EC 2.7.6.1). Catalysed by ribose-phosphate pyrophosphokinase: CICLE_v10031694mg, CICLE_v10031791mg.
- (Glc)3 (GlcNAc)2 (Man)9 (PP-Dol)1 + Protein asparagine <=> Dolichyl diphosphate + (Glc)3 (GlcNAc)2 (Man)9 (Asn)1. Protein asparagine + G00008 <=> Dolichyl diphosphate + G00009 (R05976, EC 2.4.99.18). Catalysed by dolichyl-diphosphooligosaccharide---protein glycosyltransferase: CICLE_v10007513mg, CICLE_v10019005mg; dolichyl-diphosphooligosaccharide---protein glycosyltransferase subunit 1 (ribophorin I): CICLE_v10000611mg, CICLE_v10031426mg; dolichyl-diphosphooligosaccharide---protein glycosyltransferase subunit 2 (ribophorin II): CICLE_v10019124mg; dolichyl-diphosphooligosaccharide---protein glycosyltransferase subunit DAD1/OST2: CICLE_v10002883mg, CICLE_v10013120mg; dolichyl-diphosphooligosaccharide---protein glycosyltransferase subunit DDOST/WBP1: CICLE_v10028484mg.
- ADP + Orthophosphate <=> ATP + H2O. ATP + H2O <=> ADP + Orthophosphate (R00086, EC 3.6.1.15, 3.6.1.5). Catalysed by apyrase: CICLE_v10031190mg; nucleoside-triphosphatase: CICLE_v10026547mg; apyrase: CICLE_v10019963mg.
- Plastoquinol + Oxidized plastocyanin => Plastoquinone + Reduced plastocyanin. Plastoquinol + 2 Oxidized plastocyanin + 2 H+ <=> Plastoquinone + 2 Reduced plastocyanin + 4 H+ (R03817, EC 7.1.1.6). Catalysed by cytochrome b6-f complex iron-sulfur subunit: CICLE_v100167062m.
- Plastoquinone + H2O => Plastoquinol + Oxygen. 2 H2O + 2 Plastoquinone + 4 hn <=> Oxygen + 2 Plastoquinol (R09503, EC 1.10.3.9). Catalysed by photosystem II P680 reaction center D1 protein: CICLE_v10023978mg.
- D-Ribose 5-phosphate + D-Glyceraldehyde 3-phosphate + L-Glutamine <=> Pyridoxal phosphate. D-Ribose 5-phosphate + D-Glyceraldehyde 3-phosphate + L-Glutamine <=> Pyridoxal phosphate + L-Glutamate + 3 H2O + Orthophosphate (R10089, EC 4.3.3.6). Catalysed by pyridoxal 5'-phosphate synthase pdxS subunit: CICLE_v10012274mg, CICLE_v10026152mg, CICLE_v10026215mg, CICLE_v10028683mg; pyridoxal 5'-phosphate synthase pdxT subunit: CICLE_v10029093mg.
- L-Lysine <=> N6-(L-1,3-Dicarboxypropyl)-L-lysine. N6-(L-1,3-Dicarboxypropyl)-L-lysine + NADP+ + H2O <=> L-Lysine + 2-Oxoglutarate + NADPH + H+ (R00716, EC 1.5.1.8). Catalysed by alpha-aminoadipic semialdehyde synthase: CICLE_v10007313mg.
- N6-(L-1,3-Dicarboxypropyl)-L-lysine <=> L-2-Aminoadipate 6-semialdehyde. N6-(L-1,3-Dicarboxypropyl)-L-lysine + NAD+ + H2O <=> L-Glutamate + L-2-Aminoadipate 6-semialdehyde + NADH + H+ (R02313, EC 1.5.1.9). Catalysed by alpha-aminoadipic semialdehyde synthase: CICLE_v10007313mg.
- L-2-Aminoadipate 6-semialdehyde <=> L-2-Aminoadipate. L-2-Aminoadipate 6-semialdehyde + NAD+ + H2O <=> L-2-Aminoadipate + NADH + H+ (R03102, EC 1.2.1.31). Catalysed by aldehyde dehydrogenase family 7 member A1: CICLE_v10025411mg.
- L-2-Aminoadipate 6-semialdehyde <=> L-2-Aminoadipate. L-2-Aminoadipate 6-semialdehyde + NADP+ + H2O <=> L-2-Aminoadipate + NADPH + H+ (R03103, EC 1.2.1.31). Catalysed by aldehyde dehydrogenase family 7 member A1: CICLE_v10025411mg.
- 2-Oxoadipate <=> Glutaryl-CoA. 2-Oxoadipate + CoA + NAD+ <=> Glutaryl-CoA + CO2 + NADH + H+ (R01933, EC 1.2.1.-). Catalysed by dihydrolipoyl dehydrogenase: CICLE_v10004547mg, CICLE_v10004793mg; 2-oxoglutarate dehydrogenase E2 component (dihydrolipoamide succinyltransferase): CICLE_v10008189mg, CICLE_v10017966mg.
- Malonyl-[acyl-carrier protein] + Hexadecanoyl-[acp] <=> 3-Oxostearoyl-[acp]. Hexadecanoyl-[acp] + Malonyl-[acyl-carrier protein] <=> 3-Oxostearoyl-[acp] + Acyl-carrier protein + CO2 (R07762, EC 2.3.1.179). Catalysed by 3-oxoacyl-[acyl-carrier-protein] synthase II: CICLE_v10007846mg, CICLE_v10015116mg, CICLE_v10015139mg, CICLE_v10019855mg, CICLE_v10025485mg, CICLE_v10025676mg, CICLE_v10027240mg, CICLE_v10027447mg, CICLE_v10027465mg.
- 3-Oxostearoyl-[acp] <=> (3R)-3-Hydroxyoctadecanoyl-[acyl-carrier protein]. 3-Oxostearoyl-[acp] + NADPH + H+ <=> (3R)-3-Hydroxyoctadecanoyl-[acyl-carrier protein] + NADP+ (R07763, EC 1.1.1.100). Catalysed by 3-oxoacyl-[acyl-carrier protein] reductase: CICLE_v10023632mg, CICLE_v10023854mg, CICLE_v10024548mg, CICLE_v10032120mg.
- (3R)-3-Hydroxyoctadecanoyl-[acyl-carrier protein] <=> (2E)-Octadecenoyl-[acp]. (3R)-3-Hydroxyoctadecanoyl-[acyl-carrier protein] <=> (2E)-Octadecenoyl-[acp] + H2O (R07764, EC 2.3.1.-, 4.2.1.-). Catalysed by 3-hydroxyacyl-[acyl-carrier-protein] dehydratase: CICLE_v10026811mg, CICLE_v10029222mg, CICLE_v10030121mg.
- (2E)-Octadecenoyl-[acp] <=> Octadecanoyl-[acyl-carrier protein]. (2E)-Octadecenoyl-[acp] + NADH + H+ <=> Octadecanoyl-[acyl-carrier protein] + NAD+ (R07765, EC 1.3.1.9). Catalysed by enoyl-[acyl-carrier protein] reductase I: CICLE_v10015082mg.
- Octadecanoyl-[acyl-carrier protein] <=> Octadecanoic acid. Octadecanoyl-[acyl-carrier protein] + H2O <=> Acyl-carrier protein + Octadecanoic acid (R08163, EC 3.1.2.14). Catalysed by fatty acyl-ACP thioesterase A: CICLE_v10020691mg.
- Octanoyl-[acp] <=> Octanoic acid. Octanoyl-[acp] + H2O <=> Acyl-carrier protein + Octanoic acid (R08157, EC 3.1.2.21). Catalysed by fatty acyl-ACP thioesterase B: CICLE_v10008435mg, CICLE_v100336872m.
- Decanoyl-[acp] <=> Decanoic acid. Decanoyl-[acp] + H2O <=> Acyl-carrier protein + Decanoic acid (R08158, EC 3.1.2.21). Catalysed by fatty acyl-ACP thioesterase B: CICLE_v10008435mg, CICLE_v100336872m.
- Tetradecanoyl-[acp] <=> Tetradecanoic acid. Tetradecanoyl-[acp] + H2O <=> Acyl-carrier protein + Tetradecanoic acid (R08159, EC 3.1.2.14). Catalysed by fatty acyl-ACP thioesterase B: CICLE_v10008435mg, CICLE_v100336872m.
- Hexadecanoyl-[acp] <=> Hexadecanoic acid. Hexadecanoyl-[acp] + H2O <=> Acyl-carrier protein + Hexadecanoic acid (R01706, EC 3.1.2.14). Catalysed by fatty acyl-ACP thioesterase B: CICLE_v10008435mg, CICLE_v100336872m.
- Hexadecanoic acid <=> Palmitoyl-CoA. Palmitoyl-CoA + H2O <=> CoA + Hexadecanoic acid (R01274, EC 3.1.2.2, 3.1.2.22). Catalysed by acyl-coenzyme A thioesterase 1/2/4: CICLE_v10020242mg; palmitoyl-protein thioesterase: CICLE_v10020946mg, CICLE_v10021062mg.
- Palmitoyl-CoA + Retinol <=> CoA + Retinyl palmitate (R02367, EC 2.3.1.76). Catalysed by diacylglycerol O-acyltransferase 1: CICLE_v100080481m.
- Retinol <=> Retinal. Retinol + NAD+ <=> Retinal + NADH + H+ (R02124, EC 1.1.1.1). Catalysed by alcohol dehydrogenase: CICLE_v10020629mg; S-(hydroxymethyl)glutathione dehydrogenase / alcohol dehydrogenase: CICLE_v10001399mg, CICLE_v10001446mg, CICLE_v10001457mg, CICLE_v10020620mg, CICLE_v10031855mg, CICLE_v10033469mg.
- Links beta-Carotene and Zeaxanthin. beta-Carotene + 4 Reduced ferredoxin + 2 H+ + 2 Oxygen <=> Zeaxanthin + 4 Oxidized ferredoxin + 2 H2O (R09747, EC 1.14.15.24). Catalysed by beta-carotene 3-hydroxylase: CICLE_v10005481mg, CICLE_v10022121mg.
- Links Retinol and Retinyl ester. Acyl-CoA + Retinol <=> CoA + Retinyl ester (R02366, EC 2.3.1.76). Catalysed by diacylglycerol O-acyltransferase 1: CICLE_v100080481m.
- 11-cis-Retinol <=> 11-cis-Retinyl palmitate. Palmitoyl-CoA + 11-cis-Retinol <=> CoA + 11-cis-Retinyl palmitate (R08381, EC 2.3.1.76). Catalysed by diacylglycerol O-acyltransferase 1: CICLE_v100080481m.
- Retinol <=> Retinal. Retinol + NADP+ <=> Retinal + NADPH + H+ (R08379, EC 1.1.1.300, 1.1.1.-). Catalysed by dehydrogenase/reductase SDR family member 4: CICLE_v10016358mg.
- Hexadecanoic acid <=> 16-Hydroxypalmitate. Hexadecanoic acid + [Reduced NADPH---hemoprotein reductase] + Oxygen <=> 16-Hydroxypalmitate + [Oxidized NADPH---hemoprotein reductase] + H2O (R09451, EC 1.14.14.80, 1.14.-.-). Catalysed by fatty acid omega-hydroxylase: CICLE_v10019616mg, CICLE_v10019633mg; long-chain fatty acid omega-monooxygenase: CICLE_v10010274mg.
- CoA <=> Acyl-carrier protein. CoA + Apo-[acyl-carrier protein] <=> Adenosine 3',5'-bisphosphate + Acyl-carrier protein (R01625, EC 2.7.8.-). Catalysed by 4'-phosphopantetheinyl transferase: CICLE_v10011946mg, CICLE_v10016201mg.
- Pantetheine 4'-phosphate <=> Dephospho-CoA. Dephospho-CoA + H2O <=> Pantetheine 4'-phosphate + AMP (R03036, EC 3.6.1.9). Catalysed by ectonucleotide pyrophosphatase/phosphodiesterase family member 1/3: CICLE_v10008105mg.
- Hexadecanoyl-[acp] <=> Hexadecenoyl-[acyl-carrier protein]. Hexadecanoyl-[acp] + 2 Reduced ferredoxin + Oxygen + 2 H+ <=> Hexadecenoyl-[acyl-carrier protein] + 2 Oxidized ferredoxin + 2 H2O (R08161, EC 1.14.19.2). Catalysed by acyl-[acyl-carrier protein] desaturase: CICLE_v10001415mg, CICLE_v10001443mg, CICLE_v10001456mg, CICLE_v10001459mg, CICLE_v10020487mg, CICLE_v10029890mg, CICLE_v10031784mg.
- Hexadecenoyl-[acyl-carrier protein] <=> (9Z)-Hexadecenoic acid. Hexadecenoyl-[acyl-carrier protein] + H2O <=> Acyl-carrier protein + (9Z)-Hexadecenoic acid (R08162, EC 3.1.2.14). Catalysed by fatty acyl-ACP thioesterase A: CICLE_v10020691mg.
- Acetyl-CoA <=> Malonyl-CoA. Malonyl-CoA <=> Acetyl-CoA + CO2 (R00233, EC 4.1.1.9). Catalysed by malonyl-CoA decarboxylase: CICLE_v10015047mg.
- Malonyl-CoA <=> Very-long-chain 3-oxoacyl-CoA. Very-long-chain acyl-CoA + Malonyl-CoA <=> Very-long-chain 3-oxoacyl-CoA + CO2 + CoA (R10825, EC 2.3.1.199). Catalysed by 3-ketoacyl-CoA synthase: CICLE_v10000889mg, CICLE_v10003348mg, CICLE_v10003754mg, CICLE_v10004736mg, CICLE_v10004738mg, CICLE_v10004792mg, CICLE_v10006419mg, CICLE_v10006481mg, CICLE_v10007916mg, CICLE_v10007953mg, CICLE_v10008045mg, CICLE_v10008053mg, CICLE_v10011503mg, CICLE_v10013522mg, CICLE_v10019672mg, CICLE_v10028243mg, CICLE_v10028377mg, CICLE_v10031329mg, CICLE_v10031467mg.
- Acetoacetyl-CoA <=> (S)-3-Hydroxybutanoyl-CoA. (S)-3-Hydroxybutanoyl-CoA + NADP+ <=> Acetoacetyl-CoA + NADPH + H+ (R01976, EC 1.1.1.157). Catalysed by 3-hydroxybutyryl-CoA dehydrogenase: CICLE_v10009049mg.
- beta-Sitosterol <=> Stigmasterol. beta-Sitosterol + NADPH + H+ + Oxygen <=> Stigmasterol + NADP+ + 2 H2O (R07489, EC 1.14.19.41). Catalysed by sterol 22-desaturase: CICLE_v10014973mg.
- Episterol <=> 5,7,24(28)-Ergostatrienol. Episterol + 2 Ferrocytochrome b5 + Oxygen + 2 H+ <=> 5,7,24(28)-Ergostatrienol + 2 Ferricytochrome b5 + 2 H2O (R07505). Catalysed by Delta7-sterol 5-desaturase: CICLE_v10012450mg.
- 24-Methylenecholesterol <=> 24-epi-Campesterol. 24-Methylenecholesterol + NADPH + H+ <=> 24-epi-Campesterol + NADP+ (R11096, EC 1.3.1.-). Catalysed by Delta24-sterol reductase: CICLE_v10030984mg.
- 24-epi-Campesterol <=> Brassicasterol. 24-epi-Campesterol + NADPH + H+ + Oxygen <=> Brassicasterol + NADP+ + 2 H2O (R11097, EC 1.14.19.41). Catalysed by sterol 22-desaturase: CICLE_v10014973mg.
- Carnosine <=> beta-Alanyl-N(pi)-methyl-L-histidine. S-Adenosyl-L-methionine + Carnosine <=> S-Adenosyl-L-homocysteine + beta-Alanyl-N(pi)-methyl-L-histidine (R02144, EC 2.1.1.22). Catalysed by carnosine N-methyltransferase: CICLE_v10011552mg.
- Methylmalonate <=> (R)-Methylmalonyl-CoA. Methylmalonate + CoA + ATP <=> (R)-Methylmalonyl-CoA + AMP + Diphosphate (R03383, EC 6.2.1.-). Catalysed by malonyl-CoA/methylmalonyl-CoA synthetase: CICLE_v10025185mg.
- Propanoyl-CoA <=> 2-Methylacetoacetyl-CoA. Propanoyl-CoA + Acetyl-CoA <=> CoA + 2-Methylacetoacetyl-CoA (R00927, EC 2.3.1.16). Catalysed by acetyl-CoA acyltransferase 1: CICLE_v10004931mg, CICLE_v10020068mg.
- Propanoyl-CoA <=> Enzyme N6-(S-propyldihydrolipoyl)lysine. Propanoyl-CoA + Enzyme N6-(dihydrolipoyl)lysine <=> CoA + Enzyme N6-(S-propyldihydrolipoyl)lysine (R10998, EC 2.3.1.168). Catalysed by 2-oxoisovalerate dehydrogenase E2 component (dihydrolipoyl transacylase): CICLE_v10004761mg.
- L-Glutamate <=> L-Glutamine. L-Glutamine + H2O <=> L-Glutamate + Ammonia (R00256, EC 6.3.5.5). Catalysed by carbamoyl-phosphate synthase large subunit: CICLE_v10027703mg; carbamoyl-phosphate synthase small subunit: CICLE_v10025660mg.
- 2-Oxoglutaramate <=> 2-Oxoglutarate. 2-Oxoglutaramate + H2O <=> 2-Oxoglutarate + Ammonia (R00269, EC 3.5.1.3). Catalysed by omega-amidase: CICLE_v10008710mg.
- L-Glutamate <=> (S)-1-Pyrroline-5-carboxylate. (S)-1-Pyrroline-5-carboxylate + NAD+ + 2 H2O <=> L-Glutamate + NADH + H+ (R00707, EC 1.2.1.88). Catalysed by 1-pyrroline-5-carboxylate dehydrogenase: CICLE_v10019562mg.
- 2-Oxoglutarate <=> L-Glutamate. L-Glutamate + NAD+ + H2O <=> 2-Oxoglutarate + Ammonia + NADH + H+ (R00243, EC 1.4.1.3). Catalysed by glutamate dehydrogenase (NAD(P)+): CICLE_v10020390mg, CICLE_v10020428mg, CICLE_v10031681mg.
- Glyoxylate <=> Glycolate. Glycolate + NADP+ <=> Glyoxylate + NADPH + H+ (R00465, EC 1.1.1.79). Catalysed by glyoxylate/hydroxypyruvate reductase: CICLE_v10020981mg, CICLE_v10021082mg, CICLE_v10024328mg, CICLE_v10026120mg; glyoxylate/succinic semialdehyde reductase: CICLE_v10016133mg, CICLE_v10025937mg.
- (4R)-4-Hydroxy-2-oxoglutarate <=> L-erythro-4-Hydroxyglutamate. L-erythro-4-Hydroxyglutamate + 2-Oxoglutarate <=> (4R)-4-Hydroxy-2-oxoglutarate + L-Glutamate (R05052, EC 2.6.1.1). Catalysed by aspartate aminotransferase, chloroplastic: CICLE_v10008224mg; aspartate aminotransferase, cytoplasmic: CICLE_v10008274mg, CICLE_v10008489mg, CICLE_v10010704mg; aspartate aminotransferase, mitochondrial: CICLE_v10011760mg, CICLE_v10015347mg.
- L-erythro-4-Hydroxyglutamate <=> L-1-Pyrroline-3-hydroxy-5-carboxylate. L-1-Pyrroline-3-hydroxy-5-carboxylate + NAD+ + 2 H2O <=> L-erythro-4-Hydroxyglutamate + NADH + H+ (R04444, EC 1.2.1.88). Catalysed by 1-pyrroline-5-carboxylate dehydrogenase: CICLE_v10019562mg.
- L-erythro-4-Hydroxyglutamate <=> L-1-Pyrroline-3-hydroxy-5-carboxylate. L-1-Pyrroline-3-hydroxy-5-carboxylate + NADP+ + 2 H2O <=> L-erythro-4-Hydroxyglutamate + NADPH + H+ (R04445, EC 1.2.1.88). Catalysed by 1-pyrroline-5-carboxylate dehydrogenase: CICLE_v10019562mg.
- L-erythro-4-Hydroxyglutamate <=> L-4-Hydroxyglutamate semialdehyde. L-erythro-4-Hydroxyglutamate + NADH + H+ <=> L-4-Hydroxyglutamate semialdehyde + NAD+ + H2O (R05051, EC 1.2.1.88). Catalysed by 1-pyrroline-5-carboxylate dehydrogenase: CICLE_v10019562mg.
- L-Serine + Glyoxylate <=> Glycine + Hydroxypyruvate. L-Serine + Pyruvate <=> Hydroxypyruvate + L-Alanine (R00585, EC 2.6.1.51). Catalysed by alanine-glyoxylate transaminase / serine-glyoxylate transaminase / serine-pyruvate transaminase: CICLE_v10015490mg.
- Pyridoxine <=> Pyridoxine phosphate. ATP + Pyridoxine <=> ADP + Pyridoxine phosphate (R01909, EC 2.7.1.35). Catalysed by pyridoxine kinase: CICLE_v10012086mg.
- Pyridoxine <=> Pyridoxine phosphate. Pyridoxine + Orthophosphate <=> Pyridoxine phosphate + H2O (R01911, EC 3.1.3.74). Catalysed by pyridoxal phosphate phosphatase PHOSPHO2: CICLE_v10009204mg, CICLE_v10026096mg, CICLE_v10026265mg.
- Glycine <=> L-Threonine. L-Threonine <=> Glycine + Acetaldehyde (R00751, EC 4.1.2.48). Catalysed by threonine aldolase: CICLE_v10020798mg.
- Hydrogen cyanide + L-Cysteine <=> 3-Cyano-L-alanine. L-Cysteine + Hydrogen cyanide <=> Hydrogen sulfide + 3-Cyano-L-alanine (R03524, EC 4.4.1.9). Catalysed by L-3-cyanoalanine synthase/ cysteine synthase: CICLE_v10020662mg.
- 3-Cyano-L-alanine <=> L-Aspartate. 3-Cyano-L-alanine + 2 H2O <=> L-Aspartate + Ammonia (R00486, EC 3.5.5.4). Catalysed by beta-cyano-L-alanine hydratase/nitrilase: CICLE_v10020864mg, CICLE_v10028755mg.
- Acetate <=> Acetyl adenylate. ATP + Acetate <=> Diphosphate + Acetyl adenylate (R00316, EC 6.2.1.1). Catalysed by acetyl-CoA synthetase: CICLE_v10014353mg; acetate/butyrate---CoA ligase: CICLE_v10004641mg, CICLE_v10004645mg, CICLE_v10004649mg, CICLE_v10006792mg.
- Acetyl adenylate <=> Acetyl-CoA. Acetyl adenylate + CoA <=> AMP + Acetyl-CoA (R00236, EC 6.2.1.1). Catalysed by acetyl-CoA synthetase: CICLE_v10014353mg; acetate/butyrate---CoA ligase: CICLE_v10004641mg, CICLE_v10004645mg, CICLE_v10004649mg, CICLE_v10006792mg.
- Acetaldehyde <=> Acetate. Acetaldehyde + NAD+ + H2O <=> Acetate + NADH + H+ (R00710, EC 1.2.1.3). Catalysed by aldehyde dehydrogenase (NAD+): CICLE_v10000776mg, CICLE_v10000949mg, CICLE_v10019638mg, CICLE_v10025492mg, CICLE_v10031155mg; aldehyde dehydrogenase family 7 member A1: CICLE_v10025411mg.
- (R)-Lactate <=> Methylglyoxal. (R)-Lactate <=> Methylglyoxal + H2O (R09796, EC 4.2.1.130). Catalysed by D-lactate dehydratase: CICLE_v10011868mg.
- Pyruvate <=> (R)-Lactate. (R)-Lactate + 2 Ferricytochrome c <=> Pyruvate + 2 Ferrocytochrome c + 2 H+ (R00197, EC 1.1.2.4). Catalysed by D-lactate dehydrogenase (cytochrome): CICLE_v10011373mg.
- Acetyl phosphate <=> Acetate. Acetyl phosphate + H2O <=> Acetate + Orthophosphate (R00317, EC 3.6.1.7). Catalysed by acylphosphatase: CICLE_v10012549mg.
- Pyruvate <=> Acetyl-CoA. Pyruvate + CoA + NAD+ <=> Acetyl-CoA + CO2 + NADH + H+ (R00209, EC 1.2.1.104). Catalysed by pyruvate dehydrogenase E1 component subunit alpha: CICLE_v10020210mg, CICLE_v10031744mg; pyruvate dehydrogenase E1 component subunit beta: CICLE_v10015440mg, CICLE_v10031662mg; dihydrolipoyl dehydrogenase: CICLE_v10004547mg, CICLE_v10004793mg; pyruvate dehydrogenase E2 component (dihydrolipoyllysine-residue acetyltransferase): CICLE_v10001084mg, CICLE_v10025308mg, CICLE_v10030940mg, CICLE_v10031397mg, CICLE_v100337541m.
- Pyruvate <=> (S)-Lactate. (S)-Lactate + NAD+ <=> Pyruvate + NADH + H+ (R00703, EC 1.1.1.27). Catalysed by L-lactate dehydrogenase: CICLE_v10020910mg.
- Pyruvate <=> L-Cysteine. L-Cysteine + H2O <=> Hydrogen sulfide + Pyruvate + Ammonia (R00782, EC 4.4.1.13, 4.4.1.28). Catalysed by cysteine-S-conjugate beta-lyase: CICLE_v10020055mg; L-cysteine desulfhydrase: CICLE_v10011696mg, CICLE_v10013565mg, CICLE_v10013630mg, CICLE_v10020107mg.

Name of this pathway: Metabolic pathways - Citrus x clementina (clementine)
KEGG pathway cic01100
